# phospholipid biosynthesis CL(16:1(9Z)/18:1(9Z)/18:1(9Z)/18:1(9Z))

Organism: Pseudomonas aeruginosa PAO1
Source: PAMDB

## Proteins
Glycerol-3-phosphate acyltransferase (plsB, PA3673); Phosphatidylserine decarboxylase proenzyme (psd, PA4957)

## Metabolites
Coenzyme A; Phosphate; Dihydroxyacetone phosphate; L-Serine; Carbon dioxide; Water; NADP; NADPH; Pyrophosphate; Hydrogen Ion; PE(16:1(9Z)/18:1(9Z)); Cytidine triphosphate; Cytidine monophosphate; Glycerol 3-phosphate; Stearoyl-CoA; Ethanolamine